mannitol cycle in an organism or community that the file does not name
Subsystem of filtered-Reactions.tbl (DriesClose/Validation-PaRMMoSaHN), a genome-scale metabolic model of an organism or community that the file does not name. It holds 3 reactions and 1 gene.

- ATP + D-Fructose -> H+ + ADP + D-fructose-6-phosphate in the cytosol. ATP:D-fructose 6-phosphotransferase (EC 2.7.1.4), encoded by KMAKEL_18120.
- ATP + D-Fructose -> H+ + ADP + 6-O-phosphonato-beta-D-fructofuranose in the cytosol. ATP:D-fructose 6-phosphotransferase (EC 2.7.1.4), encoded by KMAKEL_18120.
- ATP + FRUCTOSE -> H+ + ADP + 6-O-phosphonato-beta-D-fructofuranose in the cytosol. ATP:D-fructose 6-phosphotransferase (EC 2.7.1.4), encoded by KMAKEL_18120.